NAD(P)/NADPH interconversion in an organism or community that the file does not name
Subsystem of MAG1 (Sahak212/metabolic_models), a genome-scale metabolic model of an organism or community that the file does not name. It holds 20 reactions and 6 genes.

1. ATP:NAD+ 2'-phosphotransferase (rxn00077_c0), EC 2.7.1.23
   ATP + NAD -> H+ + ADP + NADP  (cytosol)
   Genes: gnl_Prokka_MAG1_2_277338_278147
   KEGG R00104; MetaNetX MNXR101882

2. ATP:NADH 2'-phosphotransferase (rxn00078_c0), EC 2.7.1.86, 2.7.1.96
   ATP + NADH -> H+ + ADP + NADPH  (cytosol)
   Genes: gnl_Prokka_MAG1_2_1241002_1239911
   KEGG R00105; MetaNetX MNXR106390

3. quinone reductase (rxn05747_c0), EC 7.1.1.2, 1.6.5.3
   H+ + NADH + Menaquinone 7 -> NAD + mql7  (cytosol)
   Genes: gnl_Prokka_MAG1_2_698005_696332 and gnl_Prokka_MAG1_2_1081963_1080737 and gnl_Prokka_MAG1_2_1953057_1952374

4. NADH:ubiquinone oxidoreductase (rxn06108_c0), EC 7.1.1.2, 1.6.5.3
   H+ + NADH + Q -> NAD + QH2  (cytosol)
   Genes: gnl_Prokka_MAG1_2_698005_696332 and gnl_Prokka_MAG1_2_1081963_1080737 and gnl_Prokka_MAG1_2_1953057_1952374 and gnl_Prokka_MAG1_2_1082178_1081801

5. NADH dehydrogenase (ubiquinone-8 & 3 protons) (periplasm) (rxn08972_c0), EC 7.1.1.2, 1.6.5.3
   5 H+ [cytosol] + NADH [cytosol] + Ubiquinone-8 [cytosol] <-> NAD [cytosol] + 4 H+ [extracellular space] + Ubiquinol-8 [cytosol]
   Genes: gnl_Prokka_MAG1_2_698005_696332 and gnl_Prokka_MAG1_2_1081963_1080737 and gnl_Prokka_MAG1_2_1953057_1952374

6. dihydronicotinamide adenine dinucleotide-coenzyme Q reductase (rxn08975_c0), EC 7.1.1.2, 1.6.5.3
   H+ + NADH + Ubiquinone-8 -> NAD + Ubiquinol-8  (cytosol)
   Genes: gnl_Prokka_MAG1_2_698005_696332 and gnl_Prokka_MAG1_2_1081963_1080737 and gnl_Prokka_MAG1_2_1953057_1952374

7. Complex I dehydrogenase (rxn09523_c0), EC 7.1.1.2, 1.6.5.3
   H+ + NADH + Ubiquinone-6 -> NAD + Ubiquinol-6  (cytosol)
   Genes: gnl_Prokka_MAG1_2_698005_696332 and gnl_Prokka_MAG1_2_1081963_1080737 and gnl_Prokka_MAG1_2_1953057_1952374

8. NAD kinase (GTP) (rxn10056_c0), EC 2.7.1.23
   NAD + GTP -> H+ + NADP + GDP  (cytosol)
   Genes: gnl_Prokka_MAG1_2_277338_278147

9. NAD kinase (dATP) (rxn10057_c0), EC 2.7.1.23
   NAD + dATP -> H+ + NADP + dADP  (cytosol)
   Genes: gnl_Prokka_MAG1_2_277338_278147

10. NAD kinase (dGTP) (rxn10058_c0), EC 2.7.1.23
   NAD + dGTP -> H+ + NADP + dGDP  (cytosol)
   Genes: gnl_Prokka_MAG1_2_277338_278147

11. NAD kinase (dCTP) (rxn10059_c0), EC 2.7.1.23
   NAD + dCTP -> H+ + NADP + dCDP  (cytosol)
   Genes: gnl_Prokka_MAG1_2_277338_278147

12. NAD kinase (dTTP) (rxn10060_c0), EC 2.7.1.23
   NAD + TTP -> H+ + NADP + dTDP  (cytosol)
   Genes: gnl_Prokka_MAG1_2_277338_278147

13. NADH dehydrogenase (menaquinone-7 & 4 protons) (rxn13727_c0), EC 7.1.1.2, 1.6.5.3
   5 H+ [cytosol] + NADH [cytosol] + Menaquinone 7 [cytosol] -> NAD [cytosol] + 4 H+ [extracellular space] + mql7 [cytosol]
   Genes: gnl_Prokka_MAG1_2_698005_696332 and gnl_Prokka_MAG1_2_1081963_1080737 and gnl_Prokka_MAG1_2_1953057_1952374

14. NADH dehydrogenase (methylmenaquinone-7 & 4 protons) (rxn13729_c0), EC 7.1.1.2, 1.6.5.3
   5 H+ [cytosol] + NADH [cytosol] + methylmenaquinone 7 [cytosol] <-> NAD [cytosol] + 4 H+ [extracellular space] + methymenaquinol 7 [cytosol]
   Genes: gnl_Prokka_MAG1_2_698005_696332 and gnl_Prokka_MAG1_2_1081963_1080737 and gnl_Prokka_MAG1_2_1953057_1952374

15. NADH dehydrogenase (menaquinone-8 & 0 protons) (rxn08971_c0), EC 7.1.1.2, 1.6.5.3
   H+ + NADH + Menaquinone 8 -> NAD + Menaquinol 8  (cytosol)
   Genes: gnl_Prokka_MAG1_2_698005_696332 and gnl_Prokka_MAG1_2_1081963_1080737 and gnl_Prokka_MAG1_2_1953057_1952374

16. NADH dehydrogenase (menaquinone-8 & 3 protons) (periplasm) (rxn08973_c0), EC 7.1.1.2, 1.6.5.3
   NAD [cytosol] + 3 H+ [extracellular space] + Menaquinol 8 [cytosol] -> 4 H+ [cytosol] + NADH [cytosol] + Menaquinone 8 [cytosol]
   Genes: gnl_Prokka_MAG1_2_698005_696332 and gnl_Prokka_MAG1_2_1081963_1080737 and gnl_Prokka_MAG1_2_1953057_1952374

17. NADH dehydrogenase (menaquinone-8 & 2 protons) (rxn10123_c0), EC 7.1.1.2, 1.6.5.3
   3 H+ [cytosol] + NADH [cytosol] + Menaquinone 8 [cytosol] -> NAD [cytosol] + 2 H+ [extracellular space] + Menaquinol 8 [cytosol]
   Genes: gnl_Prokka_MAG1_2_698005_696332 and gnl_Prokka_MAG1_2_1081963_1080737 and gnl_Prokka_MAG1_2_1953057_1952374

18. NADH dehydrogenase (demethylmenaquinone-8 & 3 protons) (periplasm) (rxn08974_c0), EC 7.1.1.2, 1.6.5.3
   NAD [cytosol] + 3 H+ [extracellular space] + 2-Demethylmenaquinol 8 [cytosol] -> 4 H+ [cytosol] + NADH [cytosol] + 2-Demethylmenaquinone 8 [cytosol]
   Genes: gnl_Prokka_MAG1_2_698005_696332 and gnl_Prokka_MAG1_2_1081963_1080737 and gnl_Prokka_MAG1_2_1953057_1952374

19. quinone reductase (rxn08976_c0), EC 7.1.1.2, 1.6.5.3
   H+ + NADH + 2-Demethylmenaquinone 8 -> NAD + 2-Demethylmenaquinol 8  (cytosol)
   Genes: gnl_Prokka_MAG1_2_698005_696332 and gnl_Prokka_MAG1_2_1081963_1080737 and gnl_Prokka_MAG1_2_1953057_1952374

20. NADH dehydrogenase (demethylmenaquinone-8 & 2.8 protons) (rxn10124_c0), EC 7.1.1.2, 1.6.5.3
   3.8 H+ [cytosol] + NADH [cytosol] + 2-Demethylmenaquinone 8 [cytosol] -> NAD [cytosol] + 2.8 H+ [extracellular space] + 2-Demethylmenaquinol 8 [cytosol]
   Genes: gnl_Prokka_MAG1_2_698005_696332 and gnl_Prokka_MAG1_2_1081963_1080737 and gnl_Prokka_MAG1_2_1953057_1952374

Genes: gnl_Prokka_MAG1_2_277338_278147, gnl_Prokka_MAG1_2_1241002_1239911, gnl_Prokka_MAG1_2_698005_696332, gnl_Prokka_MAG1_2_1081963_1080737, gnl_Prokka_MAG1_2_1953057_1952374, gnl_Prokka_MAG1_2_1082178_1081801